Generated by homology with MetaCyc database (JunGeng/Microbiota-D3): propanoyl CoA degradation I
Organism: Bacteroides uniformis ATCC 8492
3 reactions and 5 genes.

reaction | equation | compartment | EC | gene rule | PMID
propionyl-CoA carboxylase;propionyl CoA carboxylase | ATP + hydrogencarbonate + propanoyl-CoA ⇌ ADP + (S)-methylmalonyl-CoA + H+ + phosphate | system | 6.4.1.3 | QWU49_RS11050 [WP_005826784.1] or QWU49_RS13675 [WP_005829355.1] | -
methylmalonyl-CoA epimerase;DL-methylmalonyl-CoA racemase;methylmalonyl CoA epimerase | (R)-methylmalonyl-CoA ⇌ (S)-methylmalonyl-CoA | system | 5.1.99.1 | mce [WP_009036790.1] | -
methylmalonyl-CoA mutase | (R)-methylmalonyl-CoA ⇌ succinyl-CoA | system | 5.4.99.2 | mutA [WP_005827197.1] or scpA [WP_005833154.1] | -

Genes: QWU49_RS11050, QWU49_RS13675, mutA, scpA, mce